Lipid & Cell Wall Metabolism in an organism or community that the file does not name
Subsystem of (bigg2-bar)-(iAF692).seqplus (SystemsBioinformatics/cbmpy-metadraft), a genome-scale metabolic model of an organism or community that the file does not name. It holds 46 reactions and 33 genes.

1. G1PDH
   H+ + Dihydroxyacetone phosphate + NADH <-> Glycerol 1-phosphate + NAD+  (cytosol)
   Genes: Mbar_A0291

2. GGGPS
   Glycerol 1-phosphate + Geranylgeranyl diphosphate -> Diphosphate + (S)-3-O-geranylgeranylglyceryl phosphate  (cytosol)
   Genes: Mbar_A0675

3. DGGGPS2
   (S)-3-O-geranylgeranylglyceryl phosphate + 3-hydroxy-geranylgeranyl diphosphate -> Diphosphate + 2-O-(3'-hydroxy)geranyl-3-O-geranyl-sn-glycerol  (cytosol)

4. CDGGGS2
   2-O-(3'-hydroxy)geranyl-3-O-geranyl-sn-glycerol + CTP + H+ -> Diphosphate + CDP-2-O-(3'-hydroxy)geranyl-3-O-geranyl-sn-glycerol  (cytosol)

5. CDGGGPP4
   CDP-2-O-(3'-hydroxy)geranyl-3-O-geranyl-sn-glycerol + Glycerol 1-phosphate -> H+ + 2-O-(3'-hydroxy)geranyl-3-O-geranyl-sn-glycerol-1-phospho-3'-sn-glycerol phosphate + CMP  (cytosol)
   Genes: Mbar_A1250

6. DGGPGP2
   H2O + 2-O-(3'-hydroxy)geranyl-3-O-geranyl-sn-glycerol-1-phospho-3'-sn-glycerol phosphate -> Phosphate + 2-O-(3'-hydroxy)geranyl-3-O-geranyl-sn-glycerol-1-phospho-3'-sn-glycerol  (cytosol)
   Genes: Mbar_A3582

7. HATGH
   7 NADPH + 7 H+ + 2-O-(3'-hydroxy)geranyl-3-O-geranyl-sn-glycerol-1-phospho-3'-sn-glycerol -> 7 NADP+ + 2-O-(3'-hydroxy)phytanyl-3-O-phytanyl-sn-glycerol-1-phospho-3'-sn-glycerol  (cytosol)
   Genes: Mbar_A1604 or Mbar_A1603 or Mbar_A1602 or Mbar_A3422

8. CDGGGSAT2
   L-Serine + CDP-2-O-(3'-hydroxy)geranyl-3-O-geranyl-sn-glycerol -> H+ + CMP + 2-O-(3'-hydroxy)geranyl-3-O-geranyl-sn-glyceroserine  (cytosol)
   Genes: Mbar_A0874

9. HATSH
   2-O-(3'-hydroxy)geranyl-3-O-geranyl-sn-glyceroserine + 7 NADPH + 7 H+ -> 2-O-(3'-hydroxy)phytanyl-3-O-phytanyl-sn-glycero-l-phosphoserine + 7 NADP+  (cytosol)
   Genes: Mbar_A1604 or Mbar_A1603 or Mbar_A1602 or Mbar_A3422

10. HASD
   2-O-(3'-hydroxy)phytanyl-3-O-phytanyl-sn-glycero-l-phosphoserine + H+ -> 2-O-(3'-hydroxy)phytanyl-3-O-phytanyl-sn-glycero-l-phosphoethanolamine + CO2  (cytosol)
   Genes: Mbar_A0875

11. CDGGIPT2
   CDP-2-O-(3'-hydroxy)geranyl-3-O-geranyl-sn-glycerol + Myo-Inositol -> H+ + 2-O-(3'hydroxy)geranyl-3-O-geranyl-sn-glycero-1-phospho-myo-inositol + CMP  (cytosol)
   Genes: Mbar_A1498

12. HATIH
   7 NADPH + 7 H+ + 2-O-(3'hydroxy)geranyl-3-O-geranyl-sn-glycero-1-phospho-myo-inositol -> 2-O-(3'-hydroxyl)phytanyl-3-O-phytanyl-sn-glycero-1-phospho-myo-inositol + 7 NADP+  (cytosol)
   Genes: Mbar_A1604 or Mbar_A1603 or Mbar_A1602 or Mbar_A3422

13. DGGGPS
   (S)-3-O-geranylgeranylglyceryl phosphate + Geranylgeranyl diphosphate -> Diphosphate + Digeranylgeranylglyceryl phosphate  (cytosol)

14. CDGGGS
   CTP + H+ + Digeranylgeranylglyceryl phosphate -> Diphosphate + CDP-2,3-digeranylgeranyl-sn-glycerol  (cytosol)

15. CDGGIPT
   Myo-Inositol + CDP-2,3-digeranylgeranyl-sn-glycerol -> H+ + 2,3-di-O-geranyl-sn-glycero-1-phospho-myo-inositol + CMP  (cytosol)
   Genes: Mbar_A1498

16. ATIH
   8 NADPH + 8 H+ + 2,3-di-O-geranyl-sn-glycero-1-phospho-myo-inositol -> 2,3-O-phytanyl-sn-glycero-1-phospho-myo-inositol + 8 NADP+  (cytosol)
   Genes: Mbar_A1604 or Mbar_A1603 or Mbar_A1602 or Mbar_A3422

17. AGAIAGT
   2,3-O-phytanyl-sn-glycero-1-phospho-myo-inositol + UDP-N-acetyl-D-glucosamine -> UDP + H+ + N-Acetyl-D-glucosaminyl archaetidylinositol  (cytosol)
   Genes: Mbar_A1731

18. AGAID
   H2O + N-Acetyl-D-glucosaminyl archaetidylinositol -> Acetate + Glucosaminyl archaetidyl-myo-inositol  (cytosol)
   Genes: Mbar_A0408

19. CDGGGPP3
   Glycerol 1-phosphate + CDP-2,3-digeranylgeranyl-sn-glycerol -> 2,3-di-O-geranyl-sn-glycerol-1-phospho-3'-sn-glycerol phosphate + H+ + CMP  (cytosol)
   Genes: Mbar_A1250

20. DGGPGP
   H2O + 2,3-di-O-geranyl-sn-glycerol-1-phospho-3'-sn-glycerol phosphate -> Phosphate + 2,3-di-O-geranyl-sn-glycerol-1-phospho-3'-sn-glycerol  (cytosol)
   Genes: Mbar_A3582

21. ATGH
   8 NADPH + 8 H+ + 2,3-di-O-geranyl-sn-glycerol-1-phospho-3'-sn-glycerol -> 8 NADP+ + 2,3-di-O-phytanyl-sn-glycerol-1-phospho-3'-sn-glycerol  (cytosol)
   Genes: Mbar_A1604 or Mbar_A1603 or Mbar_A1602 or Mbar_A3422

22. CDGGGSAT
   L-Serine + CDP-2,3-digeranylgeranyl-sn-glycerol -> H+ + CMP + 2,3-di-O-geranylgeranyl-sn-glyceroserine  (cytosol)
   Genes: Mbar_A0874

23. ATSH
   8 NADPH + 8 H+ + 2,3-di-O-geranylgeranyl-sn-glyceroserine -> 8 NADP+ + 2,3-O-phytanyl-sn-glycero-1-phosphoserine  (cytosol)
   Genes: Mbar_A1604 or Mbar_A1603 or Mbar_A1602 or Mbar_A3422

24. ASD
   H+ + 2,3-O-phytanyl-sn-glycero-1-phosphoserine -> CO2 + 2,3-O-phytanyl-sn-glycero-1-phosphoethanolamine  (cytosol)
   Genes: Mbar_A0875

25. Phosphoglucosamine mutase (PGAMT), EC 5.4.2.10
   D-Glucosamine 1-phosphate <-> D-Glucosamine 6-phosphate  (cytosol)
   Genes: Mbar_A2021

26. Acetyl-CoA C-acetyltransferase (ACACT1r), EC 2.3.1.9
   2 Acetyl-CoA -> Acetoacetyl-CoA + CoA  (cytosol)
   Genes: Mbar_A0550

27. Hydroxymethylglutaryl CoA synthase (ir) (HMGCOASi)
   Acetyl-CoA + Acetoacetyl-CoA + H2O -> H+ + Hydroxymethylglutaryl CoA + CoA  (cytosol)
   Genes: Mbar_A0551

28. Hydroxymethylglutaryl CoA reductase (ir) (HMGCOARi)
   2 NADPH + 2 H+ + Hydroxymethylglutaryl CoA -> 2 NADP+ + R Mevalonate + CoA  (cytosol)
   Genes: Mbar_A1972

29. Mevalonate kinase  atp (MEVK1), EC 2.7.1.36
   R Mevalonate + ATP -> ADP + H+ + R 5 Phosphomevalonate  (cytosol)
   Genes: Mbar_A1421

30. Phosphomevalonate kinase (PMEVK), EC 2.7.4.2
   ATP + R 5 Phosphomevalonate -> ADP + R 5 Diphosphomevalonate  (cytosol)

31. Diphosphomevalonate decarboxylase (DPMVD), EC 4.1.1.33
   R 5 Diphosphomevalonate + ATP -> CO2 + Isopentenyl diphosphate + Phosphate + ADP  (cytosol)

32. Geranyltranstransferase (GRTT), EC 2.5.1.10
   Geranyl diphosphate + Isopentenyl diphosphate -> Diphosphate + Farnesyl diphosphate  (cytosol)
   Genes: Mbar_A1074 or Mbar_A2346 or Mbar_A1417 or Mbar_A0263

33. Farnesyltranstransferase (FRTT), EC 2.5.1.29
   Farnesyl diphosphate + Isopentenyl diphosphate -> Diphosphate + Geranylgeranyl diphosphate  (cytosol)
   Genes: Mbar_A1074 or Mbar_A2346 or Mbar_A0263 or Mbar_A0394

34. GRTT2
   3-hydroxy-geranyl diphsophate + Isopentenyl diphosphate -> Diphosphate + 3-hydroxy-farnesyl diphosphate  (cytosol)
   Genes: Mbar_A1074 or Mbar_A2346 or Mbar_A1417 or Mbar_A0263

35. FRTT2
   3-hydroxy-farnesyl diphosphate + Isopentenyl diphosphate -> Diphosphate + 3-hydroxy-geranylgeranyl diphosphate  (cytosol)
   Genes: Mbar_A1074 or Mbar_A2346 or Mbar_A0263 or Mbar_A0394

36. DMATT2
   Isopentenyl diphosphate + Methyl-3-hydroxyl diphosphate -> Diphosphate + 3-hydroxy-geranyl diphsophate  (cytosol)
   Genes: Mbar_A1417

37. Dimethylallyltranstransferase (DMATT), EC 2.5.1.1
   Isopentenyl diphosphate + Dimethylallyl diphosphate -> Diphosphate + Geranyl diphosphate  (cytosol)
   Genes: Mbar_A1417

38. DPMVD2
   H+ + R 5 Diphosphomevalonate -> Methyl-3-hydroxyl diphosphate + CO2  (cytosol)

39. Glucose-1-phosphate thymidylyltransferase (G1PTT), EC 2.7.7.24
   DTTP + H+ + D-Glucose 1-phosphate -> Diphosphate + DTDPglucose  (cytosol)
   Genes: Mbar_A0233

40. DTDPglucose 4,6-dehydratase (TDPGDH), EC 4.2.1.46
   DTDPglucose -> H2O + DTDP-4-dehydro-6-deoxy-D-glucose  (cytosol)
   Genes: Mbar_A0231 or Mbar_A0036

41. DTDP-4-dehydrorhamnose 3,5-epimerase (TDPDRE), EC 5.1.3.13
   DTDP-4-dehydro-6-deoxy-D-glucose -> DTDP-4-dehydro-6-deoxy-L-mannose  (cytosol)
   Genes: Mbar_A0230 or Mbar_A1887

42. DTDP-4-dehydrorhamnose reductase (TDPDRR), EC 1.1.1.133
   NADPH + H+ + DTDP-4-dehydro-6-deoxy-L-mannose -> DTDP-L-rhamnose + NADP+  (cytosol)
   Genes: Mbar_A0232

43. Glucosamine-1-phosphate N-acetyltransferase (G1PACT), EC 2.3.1.157, 2.3.1.4
   Acetyl-CoA + D-Glucosamine 1-phosphate -> H+ + CoA + N-Acetyl-D-glucosamine 1-phosphate  (cytosol)
   Genes: Mbar_A2023 or Mbar_A2020

44. UDP-N-acetylglucosamine diphosphorylase (UAGDP), EC 2.7.7.23
   UTP + H+ + N-Acetyl-D-glucosamine 1-phosphate -> Diphosphate + UDP-N-acetyl-D-glucosamine  (cytosol)
   Genes: Mbar_A2023 or Mbar_A2020

45. UDP-N-acetylglucosamine 2-epimerase (UAG2E), EC 5.1.3.14
   UDP-N-acetyl-D-glucosamine <-> UDP-N-acetyl-D-mannosamine  (cytosol)
   Genes: Mbar_A2140 or Mbar_A0052

46. UDP-N-acetyl-D-glucosamine 2-epimerase (Hydrolysis) (UAG2EMA), EC 3.2.1.183, 5.1.3.14, 5.1.3.7
   H2O + UDP-N-acetyl-D-glucosamine <-> UDP + H+ + N-Acetyl-D-mannosamine  (cytosol)
   Genes: Mbar_A2140 or Mbar_A0052